A KEGG organism pathway
Organism: Maribacter sp. MJ134 (Prokaryotes > Bacteria > Bacteroidota > Maribacter)
The steps and any description are KEGG's general ones. This genome's genes are matched to them by orthology.
Only part of this genome's gene assignments is listed here.

Reaction sequence 1:
1. Pyruvate => (R)-2-Methylmalate. Acetyl-CoA + Pyruvate + H2O <=> (R)-2-Methylmalate + CoA (R07399, EC 2.3.3.21). Catalysed by (R)-citramalate synthase: EJ994_05810.
2. (R)-2-Methylmalate <=> 2-Methylmaleate. (R)-2-Methylmalate <=> 2-Methylmaleate + H2O (R03896, EC 4.2.1.35). Catalysed by 3-isopropylmalate/(R)-2-methylmalate dehydratase large subunit: leuC (EJ994_05800); 3-isopropylmalate/(R)-2-methylmalate dehydratase small subunit: leuD (EJ994_05805).
3. 2-Methylmaleate <=> D-erythro-3-Methylmalate. 2-Methylmaleate + H2O <=> D-erythro-3-Methylmalate (R03898, EC 4.2.1.35). Catalysed by 3-isopropylmalate/(R)-2-methylmalate dehydratase large subunit: leuC; 3-isopropylmalate/(R)-2-methylmalate dehydratase small subunit: leuD.
4. D-erythro-3-Methylmalate <=> 2-Oxobutanoate. 2-Oxobutanoate + CO2 + NADH + H+ <=> D-erythro-3-Methylmalate + NAD+ (R00994, EC 1.1.1.85). Catalysed by 3-isopropylmalate dehydrogenase: leuB (EJ994_04095), leuB (EJ994_05815).

Further reactions:
  Pyruvate => (S)-2-Acetolactate. (S)-2-Acetolactate + CO2 <=> 2 Pyruvate (R00226, EC 2.2.1.6). Catalysed by acetolactate synthase I/II/III large subunit: ilvB (EJ994_05855); acetolactate synthase I/III small subunit: ilvN (EJ994_05840).
  Itaconate <=> Itaconyl-CoA. ATP + Itaconate + CoA <=> ADP + Orthophosphate + Itaconyl-CoA (R02404, EC 6.2.1.5). Catalysed by succinyl-CoA synthetase alpha subunit: sucD (EJ994_05025); succinyl-CoA synthetase beta subunit: EJ994_08035.

Name of this pathway: C5-Branched dibasic acid metabolism - Maribacter sp. MJ134
KEGG pathway mare00660
Class: Metabolism > Carbohydrate metabolism

Modules complete in this genome:
  Isoleucine biosynthesis, pyruvate => 2-oxobutanoate (M00535)
